One subsystem of Eco_iAF1260 (opencobra/cobratoolbox), a genome-scale metabolic model of Escherichia coli str. K-12 substr. MG1655: 131 reactions and 67 genes.

1. 2 3 cyclic nucleotide phosphodiesterase UMP periplasm, EC 3.1.4.16
   2 3 Cyclic UMP + H2O → 3 UMP + H  (periplasm)
   Genes: cpdB

2. 3 nucleotidase UMP periplasm, EC 3.1.3.6
   3 UMP + H2O → Phosphate + Uridine  (periplasm)
   Genes: cpdB

3. 2 3 cyclic nucleotide phosphodiesterase CMP periplasm, EC 3.1.4.16
   2 3 Cyclic CMP + H2O → 3 cmp + H  (periplasm)
   Genes: cpdB

4. 3 nucleotidase CMP periplasm, EC 3.1.3.6
   3 cmp + H2O → Cytidine + Phosphate  (periplasm)
   Genes: cpdB

5. 2 3 cyclic nucleotide phosphodiesterase AMP periplasm, EC 3.1.4.16
   2 3 Cyclic AMP + H2O → 3 AMP + H  (periplasm)
   Genes: cpdB

6. 3 nucleotidase AMP periplasm, EC 3.1.3.6
   3 AMP + H2O → Adenosine + Phosphate  (periplasm)
   Genes: cpdB

7. 2 3 cyclic nucleotide phosphodiesterase GMP periplasm, EC 3.1.4.16
   2 3 Cyclic GMP + H2O → 3 GMP + H  (periplasm)
   Genes: cpdB

8. 3 nucleotidase GMP periplasm, EC 3.1.3.6
   3 GMP + H2O → Guanosine + Phosphate  (periplasm)
   Genes: cpdB

9. adenylate kinase, EC 2.7.4.3
   AMP + ATP ⇌ 2 ADP  (cytosol)
   Genes: adk

10. adentylate kinase GTP, EC 2.7.4.10, 2.7.4.4
   AMP + GTP ⇌ ADP + GDP  (cytosol)
   Genes: adk

11. adenylate cyclase, EC 4.6.1.1
   ATP → cAMP + Diphosphate  (cytosol)
   Genes: cyaA

12. 3 5 cyclic nucleotide phosphodiesterase, EC 3.1.4.17, 3.1.4.53
   cAMP + H2O → AMP + H  (cytosol)
   Genes: dosP

13. ADPribose diphosphatase, EC 3.6.1.13
   ADPribose + H2O → AMP + 2 H + alpha D Ribose 5 phosphate  (cytosol)
   Genes: nudE

14. AMP nucleosidase, EC 3.2.2.4
   AMP + H2O → Adenine + alpha D Ribose 5 phosphate  (cytosol)
   Genes: amn

15. adenine deaminase, EC 3.5.4.2
   Adenine + H2O + H → Hypoxanthine + Ammonium  (cytosol)
   Genes: adeD

16. hypoxanthine dehydrogenase, EC 1.17.1.4
   H2O + Hypoxanthine + NAD+ → H + Nicotinamide adenine dinucleotide reduced + Xanthine  (cytosol)
   Genes: xdhA and xdhB and xdhC

17. purine nucleoside phosphorylase Xanthosine, EC 2.4.2.-, 2.4.2.1
   Phosphate + Xanthosine ⇌ alpha D Ribose 1 phosphate + Xanthine  (cytosol)
   Genes: xapA

18. purine nucleoside phosphorylase Adenosine, EC 2.4.2.1
   Adenosine + Phosphate ⇌ Adenine + alpha D Ribose 1 phosphate  (cytosol)
   Genes: deoD

19. adenine phosphoribosyltransferase, EC 2.4.2.7, 2.4.2.8
   Adenine + 5 Phospho alpha D ribose 1 diphosphate → AMP + Diphosphate  (cytosol)
   Genes: apt

20. purine nucleoside phosphorylase Deoxyadenosine, EC 2.4.2.1
   Deoxyadenosine + Phosphate ⇌ 2 Deoxy D ribose 1 phosphate + Adenine  (cytosol)
   Genes: deoD

21. deoxyuridine phosphorylase, EC 2.4.2.1, 2.4.2.2, 2.4.2.3
   Deoxyuridine + Phosphate ⇌ 2 Deoxy D ribose 1 phosphate + Uracil  (cytosol)
   Genes: deoA or deoD

22. purine nucleoside phosphorylase Deoxyguanosine, EC 2.4.2.1, 2.4.2.4
   Deoxyguanosine + Phosphate ⇌ 2 Deoxy D ribose 1 phosphate + Guanine  (cytosol)
   Genes: xapA or deoD

23. purine nucleoside phosphorylase Deoxyinosine, EC 2.4.2.1, 2.4.2.4
   Deoxyinosine + Phosphate ⇌ 2 Deoxy D ribose 1 phosphate + Hypoxanthine  (cytosol)
   Genes: xapA or deoD

24. hypoxanthine phosphoribosyltransferase Hypoxanthine, EC 2.4.2.8
   Hypoxanthine + 5 Phospho alpha D ribose 1 diphosphate → IMP + Diphosphate  (cytosol)
   Genes: gpt or hpt

25. 5 nucleotidase IMP, EC 3.1.3.5, 3.1.3.99
   H2O + IMP → Inosine + Phosphate  (cytosol)
   Genes: umpG

26. Inosine hydrolase, EC 3.2.2.1, 3.2.2.2, 3.2.2.8
   H2O + Inosine → Hypoxanthine + D_Ribose  (cytosol)
   Genes: rihC

27. purine nucleoside phosphorylase Inosine, EC 2.4.2.1, 2.4.2.15
   Inosine + Phosphate ⇌ Hypoxanthine + alpha D Ribose 1 phosphate  (cytosol)
   Genes: xapA or deoD

28. purine nucleoside phosphorylase Guanosine, EC 2.4.2.1, 2.4.2.15
   Guanosine + Phosphate ⇌ Guanine + alpha D Ribose 1 phosphate  (cytosol)
   Genes: xapA or deoD

29. guanine deaminase, EC 3.5.4.3
   Guanine + H2O + H → Ammonium + Xanthine  (cytosol)
   Genes: guaD

30. xanthine dehydrogenase, EC 1.17.1.4
   H2O + NAD+ + Xanthine → H + Nicotinamide adenine dinucleotide reduced + Urate  (cytosol)
   Genes: xdhA and xdhB and xdhC

31. xanthine phosphoribosyltransferase, EC 2.4.2.22, 2.4.2.8
   5 Phospho alpha D ribose 1 diphosphate + Xanthine → Diphosphate + Xanthosine 5 phosphate  (cytosol)
   Genes: gpt

32. 5 nucleotidase XMP, EC 3.1.3.5
   H2O + Xanthosine 5 phosphate → Phosphate + Xanthosine  (cytosol)
   Genes: umpG

33. Xanthosine hydrolase, EC 3.2.2.1
   H2O + Xanthosine → D_Ribose + Xanthine  (cytosol)
   Genes: rihC

34. guanine phosphoribosyltransferase, EC 2.4.2.22, 2.4.2.7, 2.4.2.8
   Guanine + 5 Phospho alpha D ribose 1 diphosphate → GMP + Diphosphate  (cytosol)
   Genes: gpt or hpt

35. guanylate kinase GMPATP, EC 2.7.4.8
   ATP + GMP ⇌ ADP + GDP  (cytosol)
   Genes: gmk

36. 5 nucleotidase GMP, EC 3.1.3.5
   GMP + H2O → Guanosine + Phosphate  (cytosol)
   Genes: umpG

37. guanosine kinase, EC 2.7.1.73
   ATP + Guanosine → ADP + GMP + H  (cytosol)
   Genes: gsk

38. pyrimidine nucleoside phosphorylase uracil, EC 2.4.2.2, 2.4.2.3
   Phosphate + Uridine ⇌ alpha D Ribose 1 phosphate + Uracil  (cytosol)
   Genes: udp

39. uracil phosphoribosyltransferase, EC 2.4.2.9
   5 Phospho alpha D ribose 1 diphosphate + Uracil → Diphosphate + UMP  (cytosol)
   Genes: upp

40. 5 nucleotidase UMP, EC 3.1.3.5
   H2O + UMP → Phosphate + Uridine  (cytosol)
   Genes: yjjG or umpG

41. uridine kinase GTPUridine, EC 2.7.1.48
   GTP + Uridine → GDP + H + UMP  (cytosol)
   Genes: udk

42. UMP kinase, EC 2.7.4.14, 2.7.4.22, 2.7.4.4
   ATP + UMP ⇌ ADP + UDP  (cytosol)
   Genes: cmk or pyrH

43. insosine kinase, EC 2.7.1.73
   ATP + Inosine → ADP + H + IMP  (cytosol)
   Genes: gsk

44. Ap4A hydrolase, EC 3.6.1.41
   P1 P4 Bis 5 adenosyl tetraphosphate + H2O → 2 ADP + 2 H  (cytosol)
   Genes: apaH

45. Ap5A hydrolase, EC 3.6.1.61
   P1 P5 Bis 5 adenosyl pentaphosphate + H2O → ADP + ATP + 2 H  (cytosol)
   Genes: apaH

46. ATP amine hydrolysis spontaneous, EC 3.5.4.17, 3.5.4.18
   ATP + H2O + H → ITP + Ammonium  (cytosol)
   Genes: none (spontaneous)

47. adentylate kinase ITP
   AMP + ITP ⇌ ADP + IDP  (cytosol)
   Genes: adk

48. nucleoside triphosphatase ITP, EC 3.6.1, 3.6.1.5
   H2O + ITP → H + IDP + Phosphate  (cytosol)
   Genes: yjjX or rsgA

49. Nucleoside triphosphate pyrophosphorylase itp, EC 3.6.1.-, 3.6.1.8, 3.6.1.9
   H2O + ITP → H + IMP + Diphosphate  (cytosol)
   Genes: rdgB

50. CMP nucleosidase, EC 3.2.2.10
   CMP + H2O → Cytosine + alpha D Ribose 5 phosphate  (cytosol)

51. Cytosine deaminase, EC 3.5.4.1
   Cytosine + H2O + H → Ammonium + Uracil  (cytosol)
   Genes: codA

52. cytidylate kinase CMP, EC 2.7.4.14, 2.7.4.25
   ATP + CMP ⇌ ADP + CDP  (cytosol)
   Genes: cmk

53. nucleoside diphosphate kinase ATPCDP, EC 2.7.4.6
   ATP + CDP ⇌ ADP + CTP  (cytosol)
   Genes: adk or ndk

54. nucleoside triphosphatase CTP, EC 3.6.1.15, 3.6.1.5
   CTP + H2O → CDP + H + Phosphate  (cytosol)
   Genes: rsgA

55. ribonucleoside diphosphate reductase CDP, EC 1.17.4.1
   CDP + Reduced_thioredoxin → dCDP + H2O + Oxidized_thioredoxin  (cytosol)
   Genes: ((nrdA and nrdB) and trxC) or ((nrdA and nrdB) and trxA)

56. cytidylate kinase dCMP, EC 2.7.4.13, 2.7.4.14, 2.7.4.25
   ATP + dCMP ⇌ ADP + dCDP  (cytosol)
   Genes: cmk

57. nucleoside diphosphate kinase ATPdCDP, EC 2.7.4.6
   ATP + dCDP ⇌ ADP + dCTP  (cytosol)
   Genes: ndk or adk

58. dCTP deaminase, EC 3.5.4.13
   dCTP + H2O + H → dUTP + Ammonium  (cytosol)
   Genes: dcd

59. dUTP diphosphatase, EC 3.6.1.-, 3.6.1.23, 3.6.1.9
   dUTP + H2O → dUMP + H + Diphosphate  (cytosol)
   Genes: nudI or dut

60. 5 nucleotidase dUMP, EC 3.1.3.5, 3.1.3.89
   dUMP + H2O → Deoxyuridine + Phosphate  (cytosol)
   Genes: yfbR or umpG or yjjG

61. deoxyuridine kinase ATPDeoxyuridine, EC 2.7.1.145, 2.7.1.21
   ATP + Deoxyuridine → ADP + dUMP + H  (cytosol)
   Genes: tdk

62. thymidylate synthase, EC 2.1.1.45
   dUMP + 5 10 Methylenetetrahydrofolate → 7 8 Dihydrofolate + dTMP  (cytosol)
   Genes: thyA

63. dTMP kinase, EC 2.7.4.12, 2.7.4.13, 2.7.4.9
   ATP + dTMP ⇌ ADP + dTDP  (cytosol)
   Genes: tmk

64. nucleoside diphosphate kinase ATPdTDP, EC 2.7.4.6
   ATP + dTDP ⇌ ADP + dTTP  (cytosol)
   Genes: ndk or adk

65. Nucleoside triphosphate pyrophosphorylase dttp, EC 3.6.1.19, 3.6.1.9
   dTTP + H2O → dTMP + H + Diphosphate  (cytosol)
   Genes: nudI or mazG

66. 5 nucleotidase dTMP, EC 3.1.3.35, 3.1.3.5, 3.1.3.89
   dTMP + H2O → Phosphate + Thymidine  (cytosol)
   Genes: yfbR or umpG or yjjG

67. thymidine kinase ATPthymidine, EC 2.7.1.145, 2.7.1.21
   ATP + Thymidine → ADP + dTMP + H  (cytosol)
   Genes: tdk

68. thymidine phosphorylase, EC 2.4.2.2, 2.4.2.4
   Phosphate + Thymidine → 2 Deoxy D ribose 1 phosphate + Thymine  (cytosol)
   Genes: deoA Closed in the default model.

69. uridylate kinase dUMP, EC 2.7.4.13, 2.7.4.4, 2.7.4.9
   ATP + dUMP ⇌ ADP + dUDP  (cytosol)
   Genes: pyrH

70. nucleoside diphosphate kinase ATPdUDP, EC 2.7.4.6
   ATP + dUDP ⇌ ADP + dUTP  (cytosol)
   Genes: adk or ndk

71. Nucleoside triphosphate pyrophosphorylase dctp, EC 3.6.1.12, 3.6.1.65, 3.6.1.9
   dCTP + H2O → dCMP + H + Diphosphate  (cytosol)
   Genes: mazG or nudI or nudG

72. 5 nucleotidase dCMP, EC 3.1.3.5, 3.1.3.89
   dCMP + H2O → Deoxycytidine + Phosphate  (cytosol)
   Genes: umpG or yfbR

73. deoxycytidine deaminase, EC 3.5.4.5
   Deoxycytidine + H2O + H → Deoxyuridine + Ammonium  (cytosol)
   Genes: cdd Closed in the default model.

74. ribonucleoside diphosphate reductase CDP glutaredoxin
   CDP + glutaredoxin reduced → dCDP + glutaredoxin oxidized + H2O  (cytosol)
   Genes: (grxD and (nrdE and nrdF)) or (grxB and (nrdE and nrdF)) or (grxA and (nrdE and nrdF)) or (grxC and (nrdE and nrdF))

75. Nucleoside triphosphate pyrophosphorylase ctp, EC 3.6.1.65, 3.6.1.8, 3.6.1.9
   CTP + H2O → CMP + H + Diphosphate  (cytosol)
   Genes: mazG or nudG

76. ribonucleoside triphosphate reductase CTP flavodoxin
   CTP + flavodoxin reduced → dCTP + flavodoxin oxidized + H2O  (cytosol)
   Genes: (fldB and nrdD) or (fldA and fpr and nrdD and nrdG) or (fldA and nrdD) or (fldB and fpr and nrdD and nrdG) Closed in the default model.

77. Gp4G hydrolase
   P1 P4 Bis 5 guanosyl tetraphosphate + H2O → 2 GDP + 2 H  (cytosol)
   Genes: apaH

78. GTP amine hydrolysis spontaneous
   GTP + H2O + H → Ammonium + XTP  (cytosol)
   Genes: none (spontaneous)

79. nucleoside triphosphatase XTP, EC 3.6.1
   H2O + XTP → H + Phosphate + XDP  (cytosol)
   Genes: yjjX

80. Nucleoside triphosphate pyrophosphorylase xtp, EC 3.6.1.-, 3.6.1.66
   H2O + XTP → H + Diphosphate + Xanthosine 5 phosphate  (cytosol)
   Genes: rdgB

81. nucleoside diphosphate kinase ATPGDP, EC 2.7.4.6
   ATP + GDP ⇌ ADP + GTP  (cytosol)
   Genes: adk or ndk

82. nucleoside diphosphate kinase ATPUDP, EC 2.7.4.6
   ATP + UDP ⇌ ADP + UTP  (cytosol)
   Genes: adk or ndk

83. Nucleoside triphosphate pyrophosphorylase utp, EC 3.6.1.8, 3.6.1.9
   H2O + UTP → H + Diphosphate + UMP  (cytosol)
   Genes: mazG

84. ribonucleoside triphosphate reductase UTP flavodoxin
   flavodoxin reduced + UTP → dUTP + flavodoxin oxidized + H2O  (cytosol)
   Genes: (fldA and fpr and nrdD and nrdG) or (fldB and nrdD) or (fldA and nrdD) or (fldB and fpr and nrdD and nrdG) Closed in the default model.

85. nicotinate nucleotide adenylyltransferase, EC 2.7.7.1, 2.7.7.18
   ATP + H + Nicotinate D ribonucleotide ⇌ Deamino_NAD + Diphosphate  (cytosol)
   Genes: nadD

86. 5 nucleotidase XMP, EC 3.1.3.5
   H2O + Xanthosine 5 phosphate → Phosphate + Xanthosine  (periplasm)
   Genes: ushA or aphA

87. 5 nucleotidase IMP, EC 3.1.3.5, 3.1.3.99
   H2O + IMP → Inosine + Phosphate  (periplasm)
   Genes: aphA or ushA

88. 5 nucleotidase dIMP periplasm
   dIMP + H2O → Deoxyinosine + Phosphate  (periplasm)
   Genes: ushA or aphA

89. 5 nucleotidase dUMP, EC 3.1.3.5, 3.1.3.89
   dUMP + H2O → Deoxyuridine + Phosphate  (periplasm)
   Genes: ushA or aphA

90. 5 nucleotidase UMP, EC 3.1.3.5
   H2O + UMP → Phosphate + Uridine  (periplasm)
   Genes: aphA or ushA

91. 5 nucleotidase dCMP, EC 3.1.3.5, 3.1.3.89
   dCMP + H2O → Deoxycytidine + Phosphate  (periplasm)
   Genes: ushA or aphA

92. 5 nucleotidase CMP, EC 3.1.3.5, 3.1.3.91
   CMP + H2O → Cytidine + Phosphate  (cytosol)
   Genes: umpG

93. cytidine deaminase, EC 3.5.4.5
   Cytidine + H2O + H → Ammonium + Uridine  (cytosol)
   Genes: cdd Closed in the default model.

94. cytidine kinase GTP, EC 2.7.1.213, 2.7.1.48
   Cytidine + GTP → CMP + GDP + H  (cytosol)
   Genes: udk

95. 5 nucleotidase CMP, EC 3.1.3.5, 3.1.3.91
   CMP + H2O → Cytidine + Phosphate  (periplasm)
   Genes: aphA or ushA

96. 5 nucleotidase dTMP, EC 3.1.3.35, 3.1.3.5, 3.1.3.89
   dTMP + H2O → Phosphate + Thymidine  (periplasm)
   Genes: ushA or aphA

97. 5 nucleotidase dAMP, EC 3.1.3.5, 3.1.3.89
   dAMP + H2O → Deoxyadenosine + Phosphate  (periplasm)
   Genes: aphA or ushA

98. 5 nucleotidase AMP, EC 3.1.3.5
   AMP + H2O → Adenosine + Phosphate  (cytosol)
   Genes: umpG

99. Adenosine deaminase, EC 3.5.4.4
   Adenosine + H2O + H → Inosine + Ammonium  (cytosol)
   Genes: add

100. adenosine kinase, EC 2.7.1.20, 2.7.1.74
   Adenosine + ATP → ADP + AMP + H  (cytosol)
   Genes: adk

101. 5 nucleotidase AMP, EC 3.1.3.5
   AMP + H2O → Adenosine + Phosphate  (periplasm)
   Genes: ushA or aphA

102. 5 nucleotidase dGMP, EC 3.1.3.5, 3.1.3.89
   dGMP + H2O → Deoxyguanosine + Phosphate  (periplasm)
   Genes: ushA or aphA

103. 5 nucleotidase GMP, EC 3.1.3.5
   GMP + H2O → Guanosine + Phosphate  (periplasm)
   Genes: aphA or ushA

104. nucleoside triphosphatase ATP, EC 3.6.1.15, 3.6.1.3, 3.6.1.5
   ATP + H2O → ADP + H + Phosphate  (cytosol)
   Genes: hscC or rsgA

105. nucleoside triphosphatase GTP, EC 3.6.1.15, 3.6.1.5, 3.6.5.1
   GTP + H2O → GDP + H + Phosphate  (cytosol)
   Genes: rsgA

106. nucleoside triphosphatase GTP periplasm, EC 3.6.1.15, 3.6.1.5, 3.6.5.1
   GTP + H2O → GDP + H + Phosphate  (periplasm)
   Genes: appA

107. Nucleoside triphosphate pyrophosphorylase gtp, EC 3.6.1.-, 3.6.1.8, 3.6.1.9
   GTP + H2O → GMP + H + Diphosphate  (cytosol)
   Genes: mutT or mazG

108. Nucleoside triphosphate pyrophosphorylase atp, EC 3.6.1.8, 3.6.1.9
   ATP + H2O → AMP + H + Diphosphate  (cytosol)
   Genes: mazG

109. Nucleoside triphosphate tripolyhydrolase
   GTP + H2O → Guanosine + Inorganic_triphosphate  (cytosol)
   Genes: dgt

110. ribonucleoside diphosphate reductase ADP, EC 1.17.4.1
   ADP + Reduced_thioredoxin → dADP + H2O + Oxidized_thioredoxin  (cytosol)
   Genes: ((nrdA and nrdB) and trxA) or ((nrdA and nrdB) and trxC)

111. deoxyadenylate kinase, EC 2.7.4.11, 2.7.4.13, 2.7.4.3
   ATP + dAMP ⇌ ADP + dADP  (cytosol)
   Genes: adk

112. nucleoside diphosphate kinase ATPdADP, EC 2.7.4.6
   ATP + dADP ⇌ ADP + dATP  (cytosol)
   Genes: ndk or adk

113. dATP amine hydrolysis spontaneous
   dATP + H2O + H → dITP + Ammonium  (cytosol)
   Genes: none (spontaneous)

114. nucleoside triphosphatase dITP
   dITP + H2O → dIDP + H + Phosphate  (cytosol)
   Genes: yjjX

115. Nucleoside triphosphate pyrophosphorylase ditp, EC 3.6.1.-, 3.6.1.66
   dITP + H2O → dIMP + H + Diphosphate  (cytosol)
   Genes: rdgB

116. 5 nucleotidase dIMP
   dIMP + H2O → Deoxyinosine + Phosphate  (cytosol)
   Genes: yfbR or umpG

117. Nucleoside triphosphate pyrophosphorylase datp, EC 3.6.1.19, 3.6.1.9
   dATP + H2O → dAMP + H + Diphosphate  (cytosol)
   Genes: mazG or nudB

118. 5 nucleotidase dAMP, EC 3.1.3.5, 3.1.3.89
   dAMP + H2O → Deoxyadenosine + Phosphate  (cytosol)
   Genes: yfbR or umpG

119. Deoxyadenosine deaminase, EC 3.5.4.4
   Deoxyadenosine + H2O + H → Deoxyinosine + Ammonium  (cytosol)
   Genes: add

120. ribonucleoside diphosphate reductase ADP glutaredoxin
   ADP + glutaredoxin reduced → dADP + glutaredoxin oxidized + H2O  (cytosol)
   Genes: (grxD and (nrdE and nrdF)) or (grxA and (nrdE and nrdF)) or (grxB and (nrdE and nrdF)) or (grxC and (nrdE and nrdF))

121. ribonucleoside diphosphate reductase GDP, EC 1.17.4.1
   GDP + Reduced_thioredoxin → dGDP + H2O + Oxidized_thioredoxin  (cytosol)
   Genes: ((nrdA and nrdB) and trxC) or ((nrdA and nrdB) and trxA)

122. deoxyguanylate kinase dGMPATP, EC 2.7.4.12, 2.7.4.13, 2.7.4.8
   ATP + dGMP ⇌ ADP + dGDP  (cytosol)
   Genes: gmk

123. nucleoside diphosphate kinase ATPdGDP, EC 2.7.4.6
   ATP + dGDP ⇌ ADP + dGTP  (cytosol)
   Genes: ndk or adk

124. Nucleoside triphosphate pyrophosphorylase dgtp, EC 3.6.1.-, 3.6.1.19, 3.6.1.9
   dGTP + H2O → dGMP + H + Diphosphate  (cytosol)
   Genes: mazG or mutT

125. 5 nucleotidase dGMP, EC 3.1.3.5, 3.1.3.89
   dGMP + H2O → Deoxyguanosine + Phosphate  (cytosol)
   Genes: yfbR or umpG

126. Nucleoside triphosphate tripolyhydrolase, EC 3.1.5.1
   dGTP + H2O → Deoxyguanosine + Inorganic_triphosphate  (cytosol)
   Genes: dgt

127. ribonucleoside diphosphate reductase GDP glutaredoxin
   GDP + glutaredoxin reduced → dGDP + glutaredoxin oxidized + H2O  (cytosol)
   Genes: (grxC and (nrdE and nrdF)) or (grxB and (nrdE and nrdF)) or (grxD and (nrdE and nrdF)) or (grxA and (nrdE and nrdF))

128. ribonucleoside diphosphate reductase UDP, EC 1.17.4.1
   Reduced_thioredoxin + UDP → dUDP + H2O + Oxidized_thioredoxin  (cytosol)
   Genes: ((nrdA and nrdB) and trxC) or ((nrdA and nrdB) and trxA)

129. ribonucleoside diphosphate reductase UDP glutaredoxin
   glutaredoxin reduced + UDP → dUDP + glutaredoxin oxidized + H2O  (cytosol)
   Genes: (grxB and (nrdE and nrdF)) or (grxC and (nrdE and nrdF)) or (grxD and (nrdE and nrdF)) or (grxA and (nrdE and nrdF))

130. ribonucleoside triphosphate reductase ATP flavodoxin
   ATP + flavodoxin reduced → dATP + flavodoxin oxidized + H2O  (cytosol)
   Genes: (fldB and fpr and nrdD and nrdG) or (fldB and nrdD) or (fldA and nrdD) or (fldA and fpr and nrdD and nrdG) Closed in the default model.

131. ribonucleoside triphosphate reductase GTP flavodoxin
   flavodoxin reduced + GTP → dGTP + flavodoxin oxidized + H2O  (cytosol)
   Genes: (fldA and nrdD) or (fldB and nrdD) or (fldB and fpr and nrdD and nrdG) or (fldA and fpr and nrdD and nrdG) Closed in the default model.

Genes: cpdB, add, adeD, adk, cyaA, nudE, apt, amn, apaH, codA, cdd, udk, cmk, dcd, gmk, tmk, tdk, deoA, deoD, nudI, dut, gsk, guaD, gpt, hpt, xdhA, xdhB, xdhC, rihC, ndk, nadD, yfbR, umpG, yjjG, ushA, aphA, hscC, rsgA, yjjX, appA, mazG, mutT, rdgB, nudG, nudB, dgt, dosP, xapA, udp, nrdA, nrdB, trxA, trxC, grxD, nrdE, nrdF, grxA, grxB, grxC, fldB, fpr, nrdD, nrdG, fldA, thyA, pyrH, upp

Subsystem: Nucleotide Salvage Pathway